Phosphatidylcholine Biosynthesis PC(20:4(8Z,11Z,14Z,17Z)/18:1(11Z)) (PW151957)

Organism: Bos taurus
Category: Metabolic
Propagated by homology from PW015614

Description
Phosphatidylcholines (PC) are a class of phospholipids that incorporate a phosphocholine headgroup into a diacylglycerol backbone. They are the most abundant phospholipid in eukaryotic cell membranes and has both structural and signalling roles. In eukaryotes, there exist two phosphatidylcholine biosynthesis pathways: the Kennedy pathway and the methylation pathway. The Kennedy pathway begins with the direct phosphorylation of free choline into phosphocholine followed by conversion into CDP-choline and subsequently phosphatidylcholine. It is the major synthesis route in animals. The methylation pathway involves the 3 successive methylations of phosphatidylethanolamine to form phosphatidylcholine. The first reaction of the Kennedy pathway involves the cytosol-localized enzyme choline/ethanolamine kinase catalyzing the conversion of choline into phosphocholine. Second, choline-phosphate cytidylyltransferase, localized to the endoplasmic reticulum membrane, catalyzes the conversion of phosphocholine to CDP-choline. Last, choline/ethanolaminephosphotransferase catalyzes phosphatidylcholine biosynthesis from CDP-choline. It requires either magnesium or manganese ions as cofactors. A parallel Kennedy pathway forms phosphatidylethanolamine from ethanolamine - the only difference being a different enzyme, ethanolamine-phosphate cytidylyltransferase, catalyzing the second step. Phosphatidylethanolamine is also synthesized from phosphatidylserine in the mitochondrial membrane by phosphatidylserine decarboxylase. Phosphatidylethanolamine funnels into the methylation pathway in which phosphatidylethanolamine N-methyltransferase (PEMT) then catalyzes three sequential N-methylation steps to convert phosphatidylethanolamine to phosphatidylcholine. PEMT uses S-adenosyl-L-methionine as a methyl donor.

Reactions among these elements
1. Ethanolamine + Adenosine triphosphate => O-Phosphoethanolamine + Adenosine diphosphate + Hydrogen Ion; catalyst: Choline/ethanolamine kinase
2. Cytidine triphosphate + O-Phosphoethanolamine => Pyrophosphate + CDP-ethanolamine; catalyst: Ethanolamine-phosphate cytidylyltransferase (PCYT2)
3. CDP-ethanolamine + DG(20:4(8Z,11Z,14Z,17Z)/18:1(11Z)/0:0) => Cytidine monophosphate + PE(20:4(8Z,11Z,14Z,17Z)/18:1(11Z)); catalyst: Choline/ethanolaminephosphotransferase
4. S-Adenosylmethionine + PE(20:4(8Z,11Z,14Z,17Z)/18:1(11Z)) => S-Adenosylhomocysteine + PE-NMe(20:4(8Z,11Z,14Z,17Z)/18:1(11Z)); catalyst: Phosphatidylethanolamine N-methyltransferase
5. PE-NMe(20:4(8Z,11Z,14Z,17Z)/18:1(11Z)) + S-Adenosylmethionine => PE-NMe2(20:4(8Z,11Z,14Z,17Z)/18:1(11Z)) + S-Adenosylhomocysteine; catalyst: Phosphatidylethanolamine N-methyltransferase
6. S-Adenosylmethionine + PE-NMe2(20:4(8Z,11Z,14Z,17Z)/18:1(11Z)) => S-Adenosylhomocysteine + PC(20:4(8Z,11Z,14Z,17Z)/18:1(11Z)); catalyst: Phosphatidylethanolamine N-methyltransferase
7. Choline + Adenosine triphosphate => Phosphorylcholine + Adenosine diphosphate; catalyst: Choline/ethanolamine kinase
8. Phosphorylcholine + Cytidine triphosphate + Hydrogen Ion => CDP-Choline + Pyrophosphate; catalyst: Choline-phosphate cytidylyltransferase (PCYT2)
9. CDP-Choline + DG(20:4(8Z,11Z,14Z,17Z)/18:1(11Z)/0:0) => Cytidine monophosphate + Hydrogen Ion + PC(20:4(8Z,11Z,14Z,17Z)/18:1(11Z)); catalyst: Choline/ethanolaminephosphotransferase
10. Phosphorylcholine => CDP-Choline; catalyst: Choline-phosphate cytidylyltransferase A (PCYT2)
11. PS(20:4(8Z,11Z,14Z,17Z)/18:1(11Z)) => PE(20:4(8Z,11Z,14Z,17Z)/18:1(11Z)) + Carbon dioxide; catalyst: Phosphatidylserine decarboxylase

Proteins
Ethanolamine-phosphate cytidylyltransferase (PCYT2, Q5EA75); Phosphatidylethanolamine N-methyltransferase (PEMT, Q7YRH6); Choline-phosphate cytidylyltransferase; Choline/ethanolamine kinase; Choline/EthanolaminePhosphoTransferase

Genes in the diagram
CHKA, CHPT1

Metabolites
Adenosine diphosphate; Adenosine triphosphate; Carbon dioxide; CDP-Choline; CDP-ethanolamine; Choline; Cytidine monophosphate; Cytidine triphosphate; DG(20:4(8Z,11Z,14Z,17Z)/18:1(11Z)/0:0); Ethanolamine; Hydrogen Ion; O-Phosphoethanolamine; PC(20:4(8Z,11Z,14Z,17Z)/18:1(11Z)); PE(20:4(8Z,11Z,14Z,17Z)/18:1(11Z)); PE-NMe(20:4(8Z,11Z,14Z,17Z)/18:1(11Z)); PE-NMe2(20:4(8Z,11Z,14Z,17Z)/18:1(11Z)); Phosphorylcholine; PS(20:4(8Z,11Z,14Z,17Z)/18:1(11Z)); Pyrophosphate; S-Adenosylhomocysteine; S-Adenosylmethionine